Pyrimidine catabolism in an organism or community that the file does not name
Subsystem of SRR9220490.asm1 (Gibbons-Lab/2021_microbiome_course_data), a genome-scale metabolic model of an organism or community that the file does not name. It holds 5 reactions and 3 genes.
The model file names no subsystems; reactions are grouped by the subsystem or pathway that their identifiers have in BiGG, VMH, KEGG or MetaCyc, so a group may be only a fragment of its pathway.

reaction | equation | compartment | EC | gene rule | PMID
DHPM1: Dihydropyrimidinase (5,6-dihydrouracil) | 5,6-dihydrouracil + H2O => N-Carbamoyl-beta-alanine + H+ | cytosol | 3.5.2.2 | k141_51_37 | -
UPPN: B-ureidopropionase | N-Carbamoyl-beta-alanine + H2O + 2 H+ => Beta-Alanine + CO2 + Ammonium | cytosol | 3.5.1.6 | - | -
DHPM2: Dihydropyrimidinase (dihydrothymine) | 5,6-Dihydrothymine + H2O => 3-Ureidoisobutyrate + H+ | cytosol | 3.5.2.2 | k141_51_37 | -
DURAD: Dihydrouracil dehydrogenase (NADP) | 5,6-dihydrouracil + NADP+ <=> H+ + NADPH + Uracil | cytosol | 1.3.1.2 | k141_126_99 or (k141_126_99 and k141_154_239) | -
DURAD2: Dihydrothymin dehydrogenase (NADP) | 5,6-Dihydrothymine + NADP+ <=> H+ + NADPH + Thymine | cytosol | 1.3.1.2 | k141_126_99 or (k141_126_99 and k141_154_239) | -